Vitamin B6 metabolism in Campylobacter jejuni jejuni ICDCCJ07004
Subsystem of AGORA2 Campylobacter jejuni jejuni ICDCCJ07004, a genome-scale metabolic model of Campylobacter jejuni jejuni ICDCCJ07004, version 2.01. It holds 12 reactions and 7 genes.

1. Erythrose 4-phosphate dehydrogenase (E4PD), EC 1.2.1.72
   D-Erythrose 4-phosphate + H2O + NAD+ <-> 4-Phospho-D-erythronate + 2 H+ + NADH  (cytosol)
   Genes: 6666666.58937.peg.1565

2. Erythronate 4-phosphate (4per) dehydrogenase (PERD), EC 1.1.1.290
   4-Phospho-D-erythronate + NAD+ <-> H+ + NADH + 2-Oxo-3-hydroxy-4-phosphobutanoate  (cytosol)
   Genes: 1295400.3.306_4.peg or 1295400.3.806_4.peg

3. O-Phospho-4-hydroxy-L-threonine:2-oxoglutarate aminotransferase (OHPBAT), EC 2.6.1.52
   L-glutamate + 2-Oxo-3-hydroxy-4-phosphobutanoate <-> 2-Oxoglutarate + O-Phospho-4-hydroxy-L-threonine  (cytosol)
   Genes: 1295400.3.1501.peg

4. 4-Hydroxy-L-threonine synthase (4HTHRS), EC 4.2.3.1
   H2O + O-Phospho-4-hydroxy-L-threonine -> 4-Hydroxy-L-threonine + phosphate  (cytosol)
   Genes: 6666666.58937.peg.935

5. NAD-dependent threonine 4-phosphate dehydrogenase (PHTHRDH), EC 1.1.1.262
   NAD+ + O-Phospho-4-hydroxy-L-threonine <-> 2-Amino-3-oxo-4-phosphonooxybutyrate + H+ + NADH  (cytosol)
   Genes: 1295400.3.97_6.peg

6. 4-hydroxythreonine-4-phosphate dehydrogenase (AMOPBHL), EC 1.1.1.262
   2-Amino-3-oxo-4-phosphonooxybutyrate + H+ -> 3-Amino-2-oxopropyl phosphate + CO2  (cytosol)

7. pyridoxine 5-phosphate synthase (PDX5PSYN), EC 2.6.99.2
   3-Amino-2-oxopropyl phosphate + 1-deoxy-D-xylulose 5-phosphate -> 2 H2O + H+ + Pyridoxine 5-phosphate + phosphate  (cytosol)
   Genes: 1295400.3.96.peg

8. pyridoxine 5-phosphate oxidase (anaerboic (PDX5PO2), EC 1.4.3.5
   NAD+ + Pyridoxine 5-phosphate -> H+ + NADH + Pyridoxal 5-phosphate  (cytosol)

9. Pyridoxamine Kinase (PYDAMK), EC 2.7.1.35
   ATP + Pyridoxamine -> ADP + H+ + Pyridoxamine 5-phosphate  (cytosol)

10. Pyridoxamine 5-Phosphate Oxidase (PYAM5POr), EC 1.4.3.5
   H2O + O2 + Pyridoxamine 5-phosphate -> Hydrogen peroxide + Ammonium + Pyridoxal 5-phosphate  (cytosol)

11. Pyridoxal Kinase (PYDXK), EC 2.7.1.35
   ATP + Pyridoxal -> ADP + H+ + Pyridoxal 5-phosphate  (cytosol)

12. Pyridoxine Kinase (PYDXNK), EC 2.7.1.35
   ATP + Pyridoxine -> ADP + H+ + Pyridoxine 5-phosphate  (cytosol)

Genes: 6666666.58937.peg.935, 6666666.58937.peg.1565, 1295400.3.1501.peg, 1295400.3.96.peg, 1295400.3.306_4.peg, 1295400.3.806_4.peg, 1295400.3.97_6.peg